P2_G8 (Mvgnu/glyclact): Murein Recycling
Organism: an organism or community that the file does not name
33 reactions and 16 genes.
The model file names no subsystems; reactions are grouped by the subsystem or pathway that their identifiers have in BiGG, VMH, KEGG or MetaCyc, so a group may be only a fragment of its pathway.

- D-Alanyl-D-alanine + H2O -> 2 D-Alanine in the cytosol. D-alanine-D-alanine dipeptidase (EC 3.4.13.22), encoded by MBJDDIIC_02477. Rhea 20661, 20662; KEGG R07651; MetaNetX MNXR95675.
- L-alanine-D-glutamate <-> L-alanine-L-glutamate in the cytosol. L-alanyl-gamma-glutamate epimerase (EC 5.1.1.20), no gene assigned. Rhea 28394, 28395; KEGG R10938; MetaNetX MNXR95690.
- L-alanine-L-glutamate + H2O -> L-Alanine + L-Glutamate in the cytosol. L-alanyl-gamma-L-glutamate peptidase (EC 3.4.13.18), encoded by MBJDDIIC_02966. Rhea 29335, 29336; MetaNetX MNXR101011.
- H2O + Two disacharide linked murein units, pentapeptide crosslinked tetrapeptide (A2pm->D-ala) (middle of chain) -> Two linked disacharide pentapeptide and tetrapeptide murein units (uncrosslinked, middle of chain) in the periplasm. Murein D,D-endopeptidase (murein5px4p) (periplasm), encoded by MBJDDIIC_00614 or MBJDDIIC_01596 or MBJDDIIC_02950. MetaNetX MNXR101436.
- H2O + Three disacharide linked murein units (tetrapeptide crosslinked tetrapeptide (A2pm->D-ala) & tetrapeptide corsslinked tetrapeptide (A2pm->D-ala)) (middle of chain) -> Three disacharide linked murein units (tetrapeptide crosslinked tetrapeptide (A2pm->D-ala), one uncrosslinked tetrapaptide) (middle of chain) in the periplasm. Murein D,D-endopeptidase (murein4px4px4p) (periplasm), encoded by MBJDDIIC_00614 or MBJDDIIC_01596 or MBJDDIIC_02950. MetaNetX MNXR143211.
- Three disacharide linked murein units (tetrapeptide crosslinked tetrapeptide (A2pm->D-ala), one uncrosslinked tetrapaptide) (middle of chain) -> N-Acetyl-D-glucosamine(anhydrous)N-Acetylmuramyl-tetrapeptide + Two disacharide linked murein units, tetrapeptide corsslinked tetrapeptide (A2pm->D-ala) (middle of chain) in the periplasm. Murein lytic transglycosylase (murein4px4p4p) (periplasm), no gene assigned. MetaNetX MNXR143248.
- N-Acetyl-D-glucosamine(anhydrous)N-Acetylmuramyl-tetrapeptide + H2O -> L-alanine-D-glutamate-meso-2,6-diaminoheptanedioate-D-alanine + N-Acetyl-D-glucosamine(anhydrous)N-Acetylmuramic acid in the periplasm. N-Acetyl-D-glucosamine(anhydrous)N-Acetylmuramyl-tetrapeptide amidase (periplasm), encoded by MBJDDIIC_02238 or MBJDDIIC_02616. MetaNetX MNXR95546.
- L-alanine-D-glutamate-meso-2,6-diaminoheptanedioate-D-alanine + H2O -> L-alanine-D-glutamate-meso-2,6-diaminoheptanedioate + D-Alanine in the periplasm. Tetrapeptide L,D-carboxypeptidase (periplasm), encoded by MBJDDIIC_02950. MetaNetX MNXR95049.
- L-alanine-D-glutamate-meso-2,6-diaminoheptanedioate [periplasm] + ATP [cytosol] + H2O [cytosol] -> L-alanine-D-glutamate-meso-2,6-diaminoheptanedioate [cytosol] + ADP [cytosol] + H+ [cytosol] + Phosphate [cytosol]. Tripeptide (LalaDgluMdap) transport via ABC system (periplasm), encoded by MBJDDIIC_01842 or MBJDDIIC_02790. MetaNetX MNXR94970.
- L-alanine-D-glutamate-meso-2,6-diaminoheptanedioate + ATP + UDP-N-acetylmuramate -> ADP + H+ + Phosphate + UDP-N-acetylmuramoyl-L-alanyl-D-gamma-glutamyl-meso-2,6-diaminopimelate in the cytosol. UDP-N-acetylmuramate:L-alanyl-gamma-D-glutamyl-meso-diaminopimelate ligase, encoded by MBJDDIIC_02783. MetaNetX MNXR143440.
- L-alanine-D-glutamate-meso-2,6-diaminoheptanedioate-D-alanine [periplasm] + ATP [cytosol] + H2O [cytosol] -> L-alanine-D-glutamate-meso-2,6-diaminoheptanedioate-D-alanine [cytosol] + ADP [cytosol] + H+ [cytosol] + Phosphate [cytosol]. Tetrapeptide (LalaDgluMdapDala) transport via ABC system (periplasm), encoded by MBJDDIIC_01842 or MBJDDIIC_02790. MetaNetX MNXR95050.
- L-alanine-D-glutamate-meso-2,6-diaminoheptanedioate-D-alanine + H2O -> L-alanine-D-glutamate-meso-2,6-diaminoheptanedioate + D-Alanine in the cytosol. Tetrapeptide L,D-carboxypeptidase, encoded by MBJDDIIC_01514. MetaNetX MNXR95049.
- L-alanine-D-glutamate-meso-2,6-diaminoheptanedioate-D-alanine + ATP + UDP-N-acetylmuramate -> ADP + H+ + Phosphate + UDP-N-acetylmuramoyl-L-alanyl-D-gamma-glutamyl-meso-2,6-diaminopimelate-D-alanine in the cytosol. UDP-N-acetylmuramate:L-alanyl-gamma-D-glutamyl-meso-diaminopimelate-D-alanine ligase, encoded by MBJDDIIC_02783. MetaNetX MNXR143441.
- H2O + UDP-N-acetylmuramoyl-L-alanyl-D-gamma-glutamyl-meso-2,6-diaminopimelate-D-alanine -> D-Alanine + UDP-N-acetylmuramoyl-L-alanyl-D-gamma-glutamyl-meso-2,6-diaminopimelate in the cytosol. UDP-N-acetylmuramoyl-L-alanyl-D-gamma-glutamyl-meso-2,6-diaminopimelate-D-alanine L,D-carboxypeptidase, encoded by MBJDDIIC_01514. MetaNetX MNXR105116.
- N-Acetyl-D-glucosamine(anhydrous)N-Acetylmuramyl-tetrapeptide + H2O -> D-Alanine + N-Acetyl-D-glucosamine(anhydrous)N-Acetylmuramyl-tripeptide in the periplasm. N-Acetyl-D-glucosamine(anhydrous)N-Acetylmuramyl-tetrapeptide L,D-carboxypeptidase (periplasmic), encoded by MBJDDIIC_02950. MetaNetX MNXR95547.
- N-Acetyl-D-glucosamine(anhydrous)N-Acetylmuramyl-tripeptide + H2O -> L-alanine-D-glutamate-meso-2,6-diaminoheptanedioate + N-Acetyl-D-glucosamine(anhydrous)N-Acetylmuramic acid in the periplasm. N-Acetyl-D-glucosamine(anhydrous)N-Acetylmuramyl-tripeptide amidase (periplasm), encoded by MBJDDIIC_02238 or MBJDDIIC_02616. MetaNetX MNXR95543.
- N-Acetyl-D-glucosamine(anhydrous)N-Acetylmuramyl-tetrapeptide [periplasm] + H+ [periplasm] -> N-Acetyl-D-glucosamine(anhydrous)N-Acetylmuramyl-tetrapeptide [cytosol] + H+ [cytosol]. GlcNAc-anhMurNAc tetrapeptide transport in via proton symport (periplasm), no gene assigned. MetaNetX MNXR95549.
- N-Acetyl-D-glucosamine(anhydrous)N-Acetylmuramyl-tetrapeptide + H2O -> L-alanine-D-glutamate-meso-2,6-diaminoheptanedioate-D-alanine + N-Acetyl-D-glucosamine(anhydrous)N-Acetylmuramic acid in the cytosol. N-Acetyl-D-glucosamine(anhydrous)N-Acetylmuramyl-tetrapeptide amidase, encoded by MBJDDIIC_02616. MetaNetX MNXR95546.
- N-Acetyl-D-glucosamine(anhydrous)N-Acetylmuramic acid + H2O -> N-Acetyl-D-glucosamine + 1,6-anhydrous-N-Acetylmuramate in the cytosol. N-Acetyl-D-glucosamine(anhydrous)N-Acetylmuramyl beta -1,4-N-acetylglucosaminidase, no gene assigned. MetaNetX MNXR95550.
- N-Acetyl-D-glucosamine + ATP -> N-Acetyl-D-glucosamine 6-phosphate + ADP + H+ in the cytosol. N-acetylglucosamine kinase (EC 2.7.1.59), no gene assigned. Rhea 17417, 17418; KEGG R01201; MetaNetX MNXR95249.
- 1,6-anhydrous-N-Acetylmuramate + ATP + H2O -> N-acetylmuramate 6-phosphate + ADP + H+ in the cytosol. 1,6-anhydrous-N-Acetylmuramate kinase, encoded by MBJDDIIC_00500. MetaNetX MNXR95840.
- N-Acetyl-D-glucosamine(anhydrous)N-Acetylmuramyl-tetrapeptide + H2O -> D-Alanine + N-Acetyl-D-glucosamine(anhydrous)N-Acetylmuramyl-tripeptide in the cytosol. N-Acetyl-D-glucosamine(anhydrous)N-Acetylmuramyl-tetrapeptide L,D-carboxypeptidase, encoded by MBJDDIIC_01514. MetaNetX MNXR95547.
- N-Acetyl-D-glucosamine(anhydrous)N-Acetylmuramyl-tripeptide + H2O -> L-alanine-D-glutamate-meso-2,6-diaminoheptanedioate + N-Acetyl-D-glucosamine(anhydrous)N-Acetylmuramic acid in the cytosol. N-Acetyl-D-glucosamine(anhydrous)N-Acetylmuramyl-tripeptide amidase, encoded by MBJDDIIC_02616. MetaNetX MNXR95543.
- N-Acetyl-D-glucosamine(anhydrous)N-Acetylmuramyl-tetrapeptide + H2O -> N-Acetyl-D-glucosamine + 1,6-anhydrous-N-Acetylmuramyl-tetrapeptide in the cytosol. N-Acetyl-D-glucosamine(anhydrous)N-Acetylmuramyl-tetrapeptide beta -1,4-N-acetylglucosaminidase, no gene assigned. MetaNetX MNXR95548.
- 1,6-anhydrous-N-Acetylmuramyl-tetrapeptide + H2O -> L-alanine-D-glutamate-meso-2,6-diaminoheptanedioate-D-alanine + 1,6-anhydrous-N-Acetylmuramate in the cytosol. Anhydrous-N-Acetylmuramyl-tetrapeptide amidase, encoded by MBJDDIIC_02616. MetaNetX MNXR95793.
- 1,6-anhydrous-N-Acetylmuramyl-tetrapeptide + H2O -> D-Alanine + 1,6-anhydrous-N-Acetylmuramyl-tripeptide in the cytosol. Anhydrous-N-Acetylmuramyl-tetrapeptide L,D-carboxypeptidase, encoded by MBJDDIIC_01514. MetaNetX MNXR95794.
- 1,6-anhydrous-N-Acetylmuramyl-tripeptide + H2O -> L-alanine-D-glutamate-meso-2,6-diaminoheptanedioate + 1,6-anhydrous-N-Acetylmuramate in the cytosol. Anhydrous-N-Acetylmuramyl-tripeptide amidase, encoded by MBJDDIIC_02616. MetaNetX MNXR95792.
- H2O + Two disacharide linked murein units, tetrapeptide corsslinked tetrapeptide (A2pm->D-ala) (middle of chain) -> Two linked disacharide tetrapeptide murein units (uncrosslinked, middle of chain) in the periplasm. Murein D,D-endopeptidase (murein4px4p) (periplasm), encoded by MBJDDIIC_00614 or MBJDDIIC_01596 or MBJDDIIC_02950. MetaNetX MNXR143210.
- Two linked disacharide tetrapeptide murein units (uncrosslinked, middle of chain) -> 2 N-Acetyl-D-glucosamine(anhydrous)N-Acetylmuramyl-tetrapeptide in the periplasm. Murein lytic transglycosylase (murein4p4p) (periplasm), no gene assigned. MetaNetX MNXR143245.
- H2O + Two disacharide linked murein units, tripeptide crosslinked tripeptide (A2pm->A2pm) (middle of chain) -> Two linked disacharide tripeptide murein units (uncrosslinked, middle of chain) in the periplasm. Murein L,D-endopeptidase (murein3px3p) (periplasm), encoded by MBJDDIIC_00057 or MBJDDIIC_00614 or MBJDDIIC_02601 or MBJDDIIC_02637 or MBJDDIIC_03123. MetaNetX MNXR143242.
- Two linked disacharide tripeptide murein units (uncrosslinked, middle of chain) -> 2 N-Acetyl-D-glucosamine(anhydrous)N-Acetylmuramyl-tripeptide in the periplasm. Murein lytic transglycosylase (murein3p3p) (periplasm), no gene assigned. MetaNetX MNXR143247.
- H2O + Two disacharide linked murein units, pentapeptide corsslinked tripeptide (A2pm->A2pm) (middle of chain) -> Two linked disacharide pentapeptide and tripeptide murein units (uncrosslinked, middle of chain) in the periplasm. Murein L,D-endopeptidase (murein5px3p) (periplasm), encoded by MBJDDIIC_00057 or MBJDDIIC_00614 or MBJDDIIC_02601 or MBJDDIIC_02637 or MBJDDIIC_03123. MetaNetX MNXR143243.
- Two linked disacharide tetrapeptide and tripeptide murein units (uncrosslinked, middle of chain) -> N-Acetyl-D-glucosamine(anhydrous)N-Acetylmuramyl-tripeptide + N-Acetyl-D-glucosamine(anhydrous)N-Acetylmuramyl-tetrapeptide in the periplasm. Murein lytic transglycosylase (murein4p3p) (periplasm), no gene assigned. MetaNetX MNXR143246.